Organism: Homo sapiens
Category: Metabolic

## Summary
A triglyceride (TG, triacylglycerol, TAG, or triacylglyceride) is an ester derived from glycerol and three fatty acids. Triglycerides are the main constituents of body fat in humans and other animals, as well as vegetable fat. They are also present in the blood to enable the bidirectional transference of adipose fat and blood glucose from the liver, and are a major component of human skin oils. (Wikipedia) De novo biosynthesis of triglycerides is also known as the phosphatidic acid pathway, and it is mainly associated with the liver and adipose tissue. All membrane-localized enzymes are coloured dark green in the image. First, dihydroxyacetone phosphate (or glycerone phosphate) from glycolysis is used by the cytosolic enzyme glycerol-3-phosphate dehydrogenase [NAD(+)] to synthesize sn-glycerol 3-phosphate. Second, the mitochondrial outer membrane enzyme glycerol-3-phosphate acyltransferase esterifies an acyl-group to the sn-1 position of sn-glycerol 3-phosphate to form 1-acyl-sn-glycerol 3-phosphate (lysophosphatidic acid or LPA). The next three steps are localized to the endoplasmic reticulum membrane. The enzyme 1-acyl-sn-glycerol-3-phosphate acyltransferase converts LPA into phosphatidic acid (1,2-diacyl-sn-glycerol 3-phosphate) by esterifying an acyl-group to the sn-2 position of the glycerol backbone. Next, magnesium-dependent phosphatidate phosphatase catalyzes the conversion of phosphatidic acid into diacylglycerol. Last, the enzyme diacylglycerol O-acyltransferase synthesizes triacylglycerol from diacylglycerol and a fatty acyl-CoA.

## Proteins
Glycerol-3-phosphate acyltransferase 1, mitochondrial (GPAM, Q9HCL2); Glycerol-3-phosphate dehydrogenase [NAD(+)], cytoplasmic (GPD1, P21695); 1-acyl-sn-glycerol-3-phosphate acyltransferase alpha (AGPAT1, Q99943); Diacylglycerol O-acyltransferase 1 (DGAT1, O75907); Phosphatidate phosphatase LPIN1 (LPIN1, Q14693)

## Metabolites
Coenzyme A; DG(10:0/8:0/0:0); Decanoyl-CoA; Dihydroxyacetone phosphate; Glycerol 3-phosphate; Hydrogen Ion; LPA(10:0/0:0); NAD; NADH; Octanoyl-CoA; PA(10:0/8:0); Phosphate; TG(10:0/8:0/14:0); Tetradecanoyl-CoA; Water

## Reactions and transport
1. NADH + Dihydroxyacetone phosphate + Hydrogen Ion => NAD + Glycerol 3-phosphate; catalyst: Glycerol-3-phosphate dehydrogenase [NAD(+)], cytoplasmic (GPD1)
2. Decanoyl-CoA + Glycerol 3-phosphate => Coenzyme A + LPA(10:0/0:0); catalyst: Glycerol-3-phosphate acyltransferase 1, mitochondrial (GPAM)
3. LPA(10:0/0:0) + Octanoyl-CoA => Coenzyme A + PA(10:0/8:0); catalyst: 1-acyl-sn-glycerol-3-phosphate acyltransferase alpha (AGPAT1)
4. Water + PA(10:0/8:0) => DG(10:0/8:0/0:0) + Phosphate; catalyst: Phosphatidate phosphatase LPIN1 (LPIN1)
5. DG(10:0/8:0/0:0) + Tetradecanoyl-CoA => Coenzyme A + TG(10:0/8:0/14:0); catalyst: Diacylglycerol O-acyltransferase 1 (DGAT1)

## Linked pathways
Glycolysis via Dihydroxyacetone phosphate

## References
PMID 18238778, PMID 21873652, PMID 16214399, PMID 8944226, PMID 24549054, PMID 7772607, PMID 14702039, PMID 17974005

Pathway: De Novo Triacylglycerol Biosynthesis TG(10:0/8:0/14:0) (SMP0026806, PW027681)